Streptomycin biosynthesis in an organism or community that the file does not name
Subsystem of Faecalibacterium_0 (cgj-tang/MAMBO_MCMC_run), a genome-scale metabolic model of an organism or community that the file does not name. It holds 5 reactions and 7 genes.
The model file names no subsystems; reactions are grouped by the subsystem or pathway that their identifiers have in BiGG, VMH, KEGG or MetaCyc, so a group may be only a fragment of its pathway.

1. dTTP:alpha-D-glucose-1-phosphate thymidylyltransferase (rxn01675_c0), EC 2.7.7.24
   Glucose-1-phosphate + TTP <-> PPi + dTDPglucose  (cytosol_0)
   Genes: kb|g.1372.peg.1758

2. dTDPglucose 4,6-hydro-lyase (rxn01997_c0), EC 4.2.1.46
   dTDPglucose -> H2O + dTDP-4-oxo-6-deoxy-D-glucose  (cytosol_0)
   Genes: kb|g.1372.peg.1077

3. dTDP-4-dehydro-6-deoxy-D-glucose 3,5-epimerase (rxn02000_c0), EC 5.1.3.13
   dTDP-4-oxo-6-deoxy-D-glucose <-> dTDP-4-oxo-L-rhamnose  (cytosol_0)
   Genes: kb|g.1372.peg.1580

4. dTDP-6-deoxy-L-mannose:NADP+ 4-oxidoreductase (rxn02003_c0), EC 1.1.1.133
   NADP + dTDP-rhamnose <-> NADPH + H+ + dTDP-4-oxo-L-rhamnose  (cytosol_0)
   Genes: (kb|g.1372.peg.790) or (kb|g.1372.peg.1906)

5. ATP:D-glucose 6-phosphotransferase (rxn00216_c0), EC 2.7.1.1, 2.7.1.2
   ATP + D-Glucose <-> ADP + D-glucose-6-phosphate  (cytosol_0)
   Genes: (kb|g.1372.peg.58) or (kb|g.1372.peg.1547)

Genes: kb|g.1372.peg.1758, kb|g.1372.peg.1077, kb|g.1372.peg.58, kb|g.1372.peg.1547, kb|g.1372.peg.1580, kb|g.1372.peg.790, kb|g.1372.peg.1906